BiGGr 562_25386: Reactions with no subsystem (part 2 of 4)
Organism: Escherichia coli (genome 562.25386)
580 reactions and 255 genes.

144. Acyl-phosphate:glycerol-3-phosphate acyltransferase (C18:0)
   sn-glycerol 3-phosphate(2-) + Octadecanoyl-phosphate (n-C18:0) → 1-stearoyl-sn-glycero-3-phosphate(2-) + hydron + phosphate  (cytosol)
   Genes: DIDIGFBI_00043

145. Enoyl-[acyl-carrier-protein] reductase (NADPH) (n-C18:0)
   hydron + NADPH(4-) + Trans-octadec-2-enoyl-[acyl-carrier protein] → NADP(3-) + Octadecanoyl-ACP (n-C18:0ACP)  (cytosol)
   Genes: DIDIGFBI_02797

146. 3-oxoacyl-[acyl-carrier-protein] reductase (n-C16:0)
   3-Oxohexadecanoyl-[acyl-carrier protein] + hydron + NADPH(4-) ⇌ R-3-hydroxypalmitoyl-[acyl-carrier protein] + NADP(3-)  (cytosol)
   Genes: DIDIGFBI_02622

147. 3-hydroxyacyl-[acyl-carrier-protein] dehydratase (n-C16:0)
   R-3-hydroxypalmitoyl-[acyl-carrier protein] → H2O + Trans-Hexadec-2-enoyl-[acyl-carrier protein]  (cytosol)
   Genes: DIDIGFBI_02487 or DIDIGFBI_01731

148. Enoyl-[acyl-carrier-protein] reductase (NADPH) (n-C16:0)
   hydron + NADPH(4-) + Trans-Hexadec-2-enoyl-[acyl-carrier protein] → NADP(3-) + Palmitoyl-ACP (n-C16:0ACP)  (cytosol)
   Genes: DIDIGFBI_02797

149. 3-oxoacyl-[acyl-carrier-protein] synthase (n-C18:0)
   hydron + Malonyl-[acyl-carrier protein] + Palmitoyl-ACP (n-C16:0ACP) → 3-Oxooctadecanoyl-[acyl-carrier protein] + Acyl carrier protein + CO2  (cytosol)
   Genes: DIDIGFBI_02624 or DIDIGFBI_03932

150. 3-oxoacyl-[acyl-carrier-protein] reductase (n-C18:0)
   3-Oxooctadecanoyl-[acyl-carrier protein] + hydron + NADPH(4-) ⇌ (R)-3-Hydroxyoctadecanoyl-[acyl-carrier protein] + NADP(3-)  (cytosol)
   Genes: DIDIGFBI_02622

151. 3-hydroxyacyl-[acyl-carrier-protein] dehydratase (n-C18:0)
   (R)-3-Hydroxyoctadecanoyl-[acyl-carrier protein] → H2O + Trans-octadec-2-enoyl-[acyl-carrier protein]  (cytosol)
   Genes: DIDIGFBI_02487 or DIDIGFBI_01731

152. Biomass reaction
   0.000223 (6R)-10-formyltetrahydrofolate(2-) [cytosol] + 2.6e-05 di-mu-sulfido-diiron(2+) [cytosol] + 0.000223 3-(all-trans-octaprenyl)benzene-1,2-diol [cytosol] + 0.00026 tetra-mu3-sulfido-tetrairon(2+) [cytosol] + 0.513689 L-alanine [cytosol] + 0.000223 (S)-S-adenosyl-L-methionine [cytosol] + 0.295792 L-argininium(1+) [cytosol] + 0.241055 L-asparagine [cytosol] + 0.241055 L-aspartate(1-) [cytosol] + 75.5522 ATP(4-) [cytosol] + 2e-06 biotinate [cytosol] + 0.005205 calcium(2+) [cytosol] + 0.005205 chloride [cytosol] + 0.000576 coenzyme A(4-) [cytosol] + 2.5e-05 cobalt(2+) [cytosol] + 0.133508 CTP(4-) [cytosol] + 0.000709 copper(2+) [cytosol] + 0.09158 L-cysteine zwitterion [cytosol] + 0.026166 dATP(4-) [cytosol] + 0.027017 dCTP(4-) [cytosol] + 0.027017 dGTP(4-) [cytosol] + 0.026166 dTTP(4-) [cytosol] + 0.000223 FAD [cytosol] + 0.006715 iron(2+) [cytosol] + 0.007808 iron(3+) [cytosol] + 0.26316 L-glutamine [cytosol] + 0.26316 L-glutamate(1-) [cytosol] + 0.612638 glycine [cytosol] + 0.215096 GTP(4-) [cytosol] + 70.0288 H2O [cytosol] + 0.094738 L-histidine zwitterion [cytosol] + 0.290529 L-isoleucine zwitterion [cytosol] + 0.195193 potassium(1+) [cytosol] + 0.019456 (KDO)2-lipid IVA(6-) [extracellular space] + 0.450531 L-leucine zwitterion [cytosol] + 0.343161 L-lysinium(1+) [cytosol] + 0.153686 L-methionine [cytosol] + 0.008675 magnesium(2+) [cytosol] + 0.000223 (6R)-5,10-methylenetetrahydrofolate(2-) [cytosol] + 0.000691 manganese(2+) [cytosol] + 7e-06 molybdate [cytosol] + 0.013894 Two disacharide linked murein units, pentapeptide crosslinked tetrapeptide (A2pm->D-ala) (middle of chain) [periplasm] + 0.001831 NAD(1-) [cytosol] + 0.000447 NADP(3-) [cytosol] + 0.013013 ammonium [cytosol] + 0.000323 nickel(2+) [cytosol] + 0.063814 1,2-dihexadecanoyl-sn-glycero-3-phosphoethanolamine zwitterion [periplasm] + 0.075214 Phosphatidylethanolamine (dihexadec-9enoyl, n-C16:1) [periplasm] + 0.185265 L-phenylalanine zwitterion [cytosol] + 0.000223 ferroheme b(2-) [cytosol] + 0.221055 L-proline [cytosol] + 0.000223 pyridoxal 5'-phosphate(2-) [cytosol] + 0.000223 riboflavin [cytosol] + 0.215792 L-serine [cytosol] + 0.000223 siroheme(8-) [cytosol] + 0.004338 sulfate [cytosol] + 9.8e-05 succinyl-CoA(5-) [cytosol] + 0.000223 (6S)-5,6,7,8-tetrahydrofolate(2-) [cytosol] + 0.000223 thiamine(1+) diphosphate(3-) [cytosol] + 0.253687 L-threonine zwitterion [cytosol] + 0.056843 L-tryptophan zwitterion [cytosol] + 0.137896 L-tyrosine [cytosol] + 5.5e-05 ditrans,polycis-undecaprenyl diphosphate(3-) [cytosol] + 0.144104 UTP(4-) [cytosol] + 0.423162 L-valine zwitterion [cytosol] + 0.000341 zinc(2+) [cytosol] → 75.3772 ADP(3-) [cytosol] + 75.3772 hydron [cytosol] + 75.3732 phosphate [cytosol] + 0.773903 diphosphate(3-) [cytosol]

153. Phosphatidylserine decarboxylase (n-C16:0)
   hydron + Phosphatidylserine (dihexadecanoyl, n-C16:0) → CO2 + 1,2-dihexadecanoyl-sn-glycero-3-phosphoethanolamine zwitterion  (cytosol)
   Genes: DIDIGFBI_01260

154. Phosphatidylserine decarboxylase (n-C16:1)
   hydron + Phosphatidylserine (dihexadec-9-enoyl, n-C16:1) → CO2 + Phosphatidylethanolamine (dihexadec-9enoyl, n-C16:1)  (cytosol)
   Genes: DIDIGFBI_01260

155. Cyclopropane fatty acid synthase (Phosphatidylethanolamine, n-C16:0)
   2 (S)-S-adenosyl-L-methionine + Phosphatidylethanolamine (dihexadec-9enoyl, n-C16:1) → 2 S-adenosyl-L-homocysteine zwitterion + Cyclopropane phosphatidylethanolamine (dihexadec-9,10-cyclo-anoyl, n-C16:0 cyclo) + 2 hydron  (cytosol)
   Genes: DIDIGFBI_03260

156. S-adenosyl-L-methionine:adenine in DNA N6-methyltransferase
   Ecoli_panGEMs__C00821 + (S)-S-adenosyl-L-methionine ⇌ Ecoli_panGEMs__C03391 + S-adenosyl-L-homocysteine zwitterion  (cytosol)
   Genes: DIDIGFBI_01489 and DIDIGFBI_04899

157. Phosphatidylserine decarboxylase (n-C18:0)
   hydron + Phosphatidylserine (dioctadecanoyl, n-C18:0) → CO2 + 1,2-distearoylphosphatidylethanolamine zwitterion  (cytosol)
   Genes: DIDIGFBI_01260

158. FAD reductase
   FAD + hydron + NADPH(4-) → FADH2(2-) + NADP(3-)  (cytosol)
   Genes: DIDIGFBI_04586 and DIDIGFBI_04585

159. Fe-enterobactin reduction (Fe(III)-unloading)
   FADH2(2-) + 2 Fe-enterobactin → 2 enterobactin + FAD + 2 iron(2+) + 2 hydron  (cytosol)

160. SUF [2Fe-2S] Synthesis
   ATP(4-) + FADH2(2-) + 2 iron(2+) + H2O + SufBCD scaffold complex + 2 SufSE with bound sulfur → ADP(3-) + FAD + 7 hydron + phosphate + SufBCD with bound [2Fe-2S] cluster + 2 SufSE sulfur acceptor complex  (cytosol)
   Genes: DIDIGFBI_03279 and DIDIGFBI_03282 and DIDIGFBI_03280 and DIDIGFBI_03281 and DIDIGFBI_03278

161. SUF [2Fe-2S] Transfer
   4 hydron + SufBCD with bound [2Fe-2S] cluster → di-mu-sulfido-diiron(2+) + SufBCD scaffold complex  (cytosol)
   Genes: DIDIGFBI_03281 and DIDIGFBI_03280 and DIDIGFBI_03283 and DIDIGFBI_03282

162. Biotin synthase
   di-mu-sulfido-diiron(2+) + (S)-S-adenosyl-L-methionine + (4R,5S)-dethiobiotin(1-) → [2Fe-1S] desulfurated iron-sulfur cluster + biotinate + 5'-deoxyadenosine + hydron + L-methionine  (cytosol)
   Genes: DIDIGFBI_02276

163. SUF [2Fe-2S] regeneration
   [2Fe-1S] desulfurated iron-sulfur cluster + ATP(4-) + H2O + SufBCD scaffold complex + SufSE with bound sulfur → ADP(3-) + 5 hydron + phosphate + SufBCD with bound [2Fe-2S] cluster + SufSE sulfur acceptor complex  (cytosol)
   Genes: DIDIGFBI_03279 and DIDIGFBI_03278 and DIDIGFBI_03281 and DIDIGFBI_03280 and DIDIGFBI_03282

164. SUF [2Fe-2S] Synthesis II
   ATP(4-) + FADH2(2-) + 2 iron(2+) + H2O + SufBCD with bound [2Fe-2S] cluster + 2 SufSE with bound sulfur → ADP(3-) + FAD + 7 hydron + phosphate + SufBCD with two bound [2Fe-2S] clusters + 2 SufSE sulfur acceptor complex  (cytosol)
   Genes: DIDIGFBI_03279 and DIDIGFBI_03282 and DIDIGFBI_03280 and DIDIGFBI_03281 and DIDIGFBI_03278

165. SUF [4Fe-4S] Reduction
   FADH2(2-) + 2 hydron + SufBCD with two bound [2Fe-2S] clusters → FAD + SufBCD with bound [4Fe-4S] cluster  (cytosol)
   Genes: DIDIGFBI_03281 and DIDIGFBI_03280 and DIDIGFBI_03282

166. SUF [4Fe-4S] Transfer
   4 hydron + SufBCD with bound [4Fe-4S] cluster → tetra-mu3-sulfido-tetrairon(2+) + SufBCD scaffold complex  (cytosol)
   Genes: DIDIGFBI_03281 and DIDIGFBI_03280 and DIDIGFBI_03283 and DIDIGFBI_03282

167. Lipoate synthase
   tetra-mu3-sulfido-tetrairon(2+) + 2 (S)-S-adenosyl-L-methionine + hydron + NAD(1-) + Octanoate (protein bound) → di-mu-sulfido-diiron(2+) + 2 5'-deoxyadenosine + 2 iron(2+) + Lipoate (protein bound) + 2 L-methionine + NADH(2-)  (cytosol)
   Genes: DIDIGFBI_02137

168. ISC [2Fe-2S] Synthesis
   FADH2(2-) + 2 iron(2+) + 2 IscS with bound sulfur + IscU scaffold protein → FAD + 6 hydron + 2 IscS sulfur acceptor protein + IscU with bound [2Fe-2S] cluster  (cytosol)
   Genes: DIDIGFBI_04189 and DIDIGFBI_04188

169. ISC Cysteine desulfuration
   L-cysteine zwitterion + IscS sulfur acceptor protein → L-alanine + IscS with bound sulfur  (cytosol)
   Genes: DIDIGFBI_04189

170. MoaD sulfuration (nadh, assumed)
   IscS with bound sulfur + MoaD Protein with bound AMP + NADH(2-) → adenosine 5'-monophosphate(2-) + IscS sulfur acceptor protein + MoaD Protein with thiocarboxylate + NAD(1-)  (cytosol)
   Genes: DIDIGFBI_02285 and DIDIGFBI_04189

171. Molybdopterin synthase
   Cyclic pyranopterin monophosphate + copper(2+) + 2 MoaD Protein with thiocarboxylate → 5 hydron + 2 MoaD Protein with carboxylate + Molybdopterin  (cytosol)
   Genes: DIDIGFBI_02286 and DIDIGFBI_02285

172. Molybdopterin synthase sulfurylase
   ATP(4-) + hydron + MoaD Protein with carboxylate → MoaD Protein with bound AMP + diphosphate(3-)  (cytosol)
   Genes: DIDIGFBI_02327

173. Molybdopterin adenylyltransferase
   ATP(4-) + hydron + Molybdopterin → Adenylated molybdopterin + diphosphate(3-)  (cytosol)
   Genes: DIDIGFBI_01565

174. Bis-molybdenum cofactor synthase
   Molybdenum cofactor + Adenylated molybdopterin → adenosine 5'-monophosphate(2-) + Bis-molybdenum cofactor + copper(2+)  (cytosol)
   Genes: DIDIGFBI_02328

175. Bis-molybdopterin guanine dinucleotide synthase (single GDP)
   Bis-molybdenum cofactor + GTP(4-) + hydron → Bis-molybdopterin mono-guanine dinucleotide + diphosphate(3-)  (cytosol)
   Genes: DIDIGFBI_00930 or (DIDIGFBI_00930 and DIDIGFBI_00929)

176. Bis-molybdopterin guanine dinucleotide synthase
   Bis-molybdopterin mono-guanine dinucleotide + GTP(4-) + hydron → Bis-molybdopterin guanine dinucleotide + diphosphate(3-)  (cytosol)
   Genes: (DIDIGFBI_00930 and DIDIGFBI_00929) or DIDIGFBI_00930

177. Tungsten bispterin cofactor synthase
   Adenylated molybdopterin + Tungsten binding cofactor → adenosine 5'-monophosphate(2-) + Tungsten bispterin cofactor + copper(2+)  (cytosol)
   Genes: DIDIGFBI_02328

178. Tungsten bispterin guanine dinucleotide synthase (single GDP)
   Tungsten bispterin cofactor + GTP(4-) + hydron → Tungsten bispterin cofactor mono-guanine dinucleotide + diphosphate(3-)  (cytosol)
   Genes: (DIDIGFBI_00930 and DIDIGFBI_00929) or DIDIGFBI_00930

179. Tungsten bispterin guanine dinucleotide synthase
   Tungsten bispterin cofactor mono-guanine dinucleotide + GTP(4-) + hydron → Tungsten bispterin cofactor guanine dinucleotide + diphosphate(3-)  (cytosol)
   Genes: (DIDIGFBI_00930 and DIDIGFBI_00929) or DIDIGFBI_00930

180. Tungsten pterin cofactor synthase
   2 hydron + Adenylated molybdopterin + tungstate → adenosine 5'-monophosphate(2-) + copper(2+) + H2O + Tungsten binding cofactor  (cytosol)
   Genes: DIDIGFBI_02328

181. Molybdenum cofactor synthase
   2 hydron + molybdate + Adenylated molybdopterin → adenosine 5'-monophosphate(2-) + copper(2+) + H2O + Molybdenum cofactor  (cytosol)
   Genes: DIDIGFBI_02328

182. Molybdopterin guanine dinucleotide synthase
   GTP(4-) + hydron + Molybdenum cofactor → Molybdopterin guanine dinucleotide + diphosphate(3-)  (cytosol)
   Genes: (DIDIGFBI_00930 and DIDIGFBI_00929) or DIDIGFBI_00930

183. Molybdopterin cytidine dinucleotide synthase
   CTP(4-) + hydron + Molybdenum cofactor → Molybdopterin cytosine dinucleotide + diphosphate(3-)  (cytosol)
   Genes: DIDIGFBI_04778

184. Enoyl-[acyl-carrier-protein] reductase (NADH) (n-C14:0)
   hydron + NADH(2-) + Trans-Tetradec-2-enoyl-[acyl-carrier protein] → Myristoyl-ACP (n-C14:0ACP) + NAD(1-)  (cytosol)
   Genes: DIDIGFBI_02797

185. Endotoxin Synthesis (myristoyl transferase)
   KDO(2)-lipid IV(A) with palmitoleoyl + Myristoyl-ACP (n-C14:0ACP) → Acyl carrier protein + Cold adapted KDO(2)-lipid (A)  (cytosol)
   Genes: DIDIGFBI_03457

186. Glycerol-3-phosphate acyltransferase (C14:0)
   sn-glycerol 3-phosphate(2-) + Myristoyl-ACP (n-C14:0ACP) → 1-tetradecanoyl-sn-glycerol 3-phosphate + Acyl carrier protein  (cytosol)
   Genes: DIDIGFBI_02623 and DIDIGFBI_01137

187. 1-tetradecanoyl-sn-glycerol 3-phosphate O-acyltransferase (n-C14:0)
   1-tetradecanoyl-sn-glycerol 3-phosphate + Myristoyl-ACP (n-C14:0ACP) → Acyl carrier protein + 1,2-dimyrsitoylphosphatidate(2-)  (cytosol)
   Genes: DIDIGFBI_05001

188. 3-oxoacyl-[acyl-carrier-protein] synthase (n-C16:0)
   hydron + Malonyl-[acyl-carrier protein] + Myristoyl-ACP (n-C14:0ACP) → 3-Oxohexadecanoyl-[acyl-carrier protein] + Acyl carrier protein + CO2  (cytosol)
   Genes: DIDIGFBI_03932 or DIDIGFBI_02624

189. Fatty-acyl-ACP hydrolase
   H2O + Myristoyl-ACP (n-C14:0ACP) → Acyl carrier protein + hydron + tetradecanoate  (cytosol)
   Genes: DIDIGFBI_01940

190. Enoyl-[acyl-carrier-protein] reductase (NADPH) (n-C16:1)
   hydron + NADPH(4-) + Trans-3-cis-9-palmitoleoyl-[acyl-carrier protein] → Cis-hexadec-9-enoyl-[acyl-carrier protein] (n-C16:1) + NADP(3-)  (cytosol)
   Genes: DIDIGFBI_02797

191. Glycerol-3-phosphate acyltransferase (C16:1)
   sn-glycerol 3-phosphate(2-) + Cis-hexadec-9-enoyl-[acyl-carrier protein] (n-C16:1) → 1-hexadec-9-enoyl-sn-glycerol 3-phosphate + Acyl carrier protein  (cytosol)
   Genes: DIDIGFBI_02623 and DIDIGFBI_01137

192. 1-hexadec-7-enoyl-sn-glycerol 3-phosphate O-acyltransferase (n-C16:1)
   1-hexadec-9-enoyl-sn-glycerol 3-phosphate + Cis-hexadec-9-enoyl-[acyl-carrier protein] (n-C16:1) → Acyl carrier protein + 1,2-dihexadec-9-enoyl-sn-glycerol 3-phosphate  (cytosol)
   Genes: DIDIGFBI_05001

193. Fatty-acyl-ACP hydrolase
   H2O + Cis-hexadec-9-enoyl-[acyl-carrier protein] (n-C16:1) → Acyl carrier protein + hydron + palmitoleate  (cytosol)
   Genes: DIDIGFBI_01940

194. 3-oxoacyl-[acyl-carrier-protein] synthase (n-C14:0)
   Dodecanoyl-ACP (n-C12:0ACP) + hydron + Malonyl-[acyl-carrier protein] → 3-Oxotetradecanoyl-[acyl-carrier protein] + Acyl carrier protein + CO2  (cytosol)
   Genes: DIDIGFBI_03932 or DIDIGFBI_02624

195. Enoyl-[acyl-carrier-protein] reductase (NADPH) (n-C10:0)
   hydron + NADPH(4-) + Trans-Dec-2-enoyl-[acyl-carrier protein] → Decanoyl-ACP (n-C10:0ACP) + NADP(3-)  (cytosol)
   Genes: DIDIGFBI_02797

196. Fatty-acyl-ACP hydrolase
   Decanoyl-ACP (n-C10:0ACP) + H2O → Acyl carrier protein + decanoate + hydron  (cytosol)
   Genes: DIDIGFBI_01940

197. Enoyl-[acyl-carrier-protein] reductase (NADH) (n-C12:1)
   hydron + NADH(2-) + Trans-3-cis-5-dodecenoyl-[acyl-carrier protein] → Cis-dodec-5-enoyl-[acyl-carrier protein] (n-C12:1) + NAD(1-)  (cytosol)
   Genes: DIDIGFBI_02797

198. Sirohydrochlorin dehydrogenase (NAD)
   precorrin-2(7-) + NAD(1-) → hydron + NADH(2-) + Sirohydrochlorin  (cytosol)
   Genes: DIDIGFBI_00359

199. Phosphatidylserine decarboxylase (n-C14:1)
   hydron + Phosphatidylserine (ditetradec-7-enoyl, n-C14:1) → CO2 + Phosphatidylethanolamine (ditetradec-7-enoyl, n-C14:1)  (cytosol)
   Genes: DIDIGFBI_01260

200. Enoyl-[acyl-carrier-protein] reductase (NADH) (n-C10:0)
   hydron + NADH(2-) + Trans-Dec-2-enoyl-[acyl-carrier protein] → Decanoyl-ACP (n-C10:0ACP) + NAD(1-)  (cytosol)
   Genes: DIDIGFBI_02797

201. 4-amino-2-methyl-5-phosphomethylpyrimidine synthetase
   5-amino-1-(5-phospho-D-ribosyl)imidazole + H2O + NAD(1-) → 4-amino-2-methyl-5-phosphonatooxymethylpyrimidine(2-) + 2 formate + 3 hydron + NADH(2-)  (cytosol)
   Genes: DIDIGFBI_01077

202. Enoyl-[acyl-carrier-protein] reductase (NADH) (n-C12:0)
   hydron + NADH(2-) + Trans-Dodec-2-enoyl-[acyl-carrier protein] → Dodecanoyl-ACP (n-C12:0ACP) + NAD(1-)  (cytosol)
   Genes: DIDIGFBI_02797

203. Glycerol-3-phosphate acyltransferase (C12:0)
   Dodecanoyl-ACP (n-C12:0ACP) + sn-glycerol 3-phosphate(2-) → 1-lauroyl-sn-glycerol 3-phosphate(2-) + Acyl carrier protein  (cytosol)
   Genes: DIDIGFBI_02623 and DIDIGFBI_01137

204. Fatty-acyl-ACP hydrolase
   Dodecanoyl-ACP (n-C12:0ACP) + H2O → Acyl carrier protein + dodecanoate + hydron  (cytosol)
   Genes: DIDIGFBI_01940

205. 2-acyl-glycerophospho-ethanolamine acyltransferase (n-C12:0)
   2-Acyl-sn-glycero-3-phosphoethanolamine (n-C12:0) + ATP(4-) + dodecanoate → adenosine 5'-monophosphate(2-) + Phosphatidylethanolamine (didodecanoyl, n-C12:0) + diphosphate(3-)  (cytosol)
   Genes: DIDIGFBI_04659

206. 2-acyl-glycerophospho-glycerol acyltransferase (n-C12:0)
   2-Acyl-sn-glycero-3-phosphoglycerol (n-C12:0) + ATP(4-) + dodecanoate → adenosine 5'-monophosphate(2-) + Phosphatidylglycerol (didodecanoyl, n-C12:0) + diphosphate(3-)  (cytosol)
   Genes: DIDIGFBI_04659

207. Enoyl-[acyl-carrier-protein] reductase (NADH) (n-C16:0)
   hydron + NADH(2-) + Trans-Hexadec-2-enoyl-[acyl-carrier protein] → NAD(1-) + Palmitoyl-ACP (n-C16:0ACP)  (cytosol)
   Genes: DIDIGFBI_02797

208. Fatty-acyl-ACP hydrolase
   H2O + Palmitoyl-ACP (n-C16:0ACP) → Acyl carrier protein + hydron + hexadecanoate  (cytosol)
   Genes: DIDIGFBI_01940

209. Enoyl-[acyl-carrier-protein] reductase (NADPH) (n-C14:0)
   hydron + NADPH(4-) + Trans-Tetradec-2-enoyl-[acyl-carrier protein] → Myristoyl-ACP (n-C14:0ACP) + NADP(3-)  (cytosol)
   Genes: DIDIGFBI_02797

210. Acyl-(acyl carrier protein):phosphate acyltransferase (C14:0)
   hydron + Myristoyl-ACP (n-C14:0ACP) + phosphate → Acyl carrier protein + Tetradecanoyl-phosphate (n-C14:0)  (cytosol)
   Genes: DIDIGFBI_02623 and DIDIGFBI_02619

211. Acyl-phosphate:glycerol-3-phosphate acyltransferase (C14:0)
   sn-glycerol 3-phosphate(2-) + Tetradecanoyl-phosphate (n-C14:0) → 1-tetradecanoyl-sn-glycerol 3-phosphate + hydron + phosphate  (cytosol)
   Genes: DIDIGFBI_00043

212. Phosphatidylserine decarboxylase (n-C12:0)
   hydron + Phosphatidylserine (didodecanoyl, n-C12:0) → CO2 + Phosphatidylethanolamine (didodecanoyl, n-C12:0)  (cytosol)
   Genes: DIDIGFBI_01260

213. Enoyl-[acyl-carrier-protein] reductase (NADH) (n-C4:0)
   But-2-enoyl-[acyl-carrier protein] + hydron + NADH(2-) → Butyryl-ACP (n-C4:0ACP) + NAD(1-)  (cytosol)
   Genes: DIDIGFBI_02797

214. Gamma-hydroxybutyrate dehydrogenase (NADH)
   hydron + NADH(2-) + 4-oxobutanoate ⇌ Gamma-hydroxybutyrate + NAD(1-)  (cytosol)
   Genes: DIDIGFBI_00957

215. glyceraldehyde-3-phosphate dehydrogenase
   glyceraldehyde 3-phosphate(2-) + NAD(1-) + phosphate ⇌ 3-phosphonato-D-glyceroyl phosphate(4-) + hydron + NADH(2-)  (cytosol)
   Genes: DIDIGFBI_02974

216. Phosphatidylserine decarboxylase (n-C18:1)
   hydron + Phosphatidylserine (dioctadec-11-enoyl, n-C18:1) → CO2 + Phosphatidylethanolamine (dioctadec-11-enoyl, n-C18:1)  (cytosol)
   Genes: DIDIGFBI_01260

217. Cyclopropane fatty acid synthase (Phosphatidylethanolamine, n-C18:0)
   2 (S)-S-adenosyl-L-methionine + Phosphatidylethanolamine (dioctadec-11-enoyl, n-C18:1) → 2 S-adenosyl-L-homocysteine zwitterion + Cyclopropane phosphatidylethanolamine (dioctadec-11,12-cyclo-anoyl, n-C18:0 cyclo) + 2 hydron  (cytosol)
   Genes: DIDIGFBI_03260

218. Enoyl-[acyl-carrier-protein] reductase (NADH) (n-C6:0)
   hydron + NADH(2-) + Trans-Hex-2-enoyl-[acyl-carrier protein] → Hexanoyl-ACP (n-C6:0ACP) + NAD(1-)  (cytosol)
   Genes: DIDIGFBI_02797

219. 2-dehydro-3-deoxy-D-gluconate:NAD+ 5-oxidoreductase
   2-dehydro-3-deoxy-D-gluconate + NAD(1-) → Ecoli_panGEMs__C04349 + hydron + NADH(2-)  (cytosol)
   Genes: DIDIGFBI_01311

220. Enoyl-[acyl-carrier-protein] reductase (NADH) (n-C8:0)
   hydron + NADH(2-) + Trans-Oct-2-enoyl-[acyl-carrier protein] → NAD(1-) + Octanoyl-ACP (n-C8:0ACP)  (cytosol)
   Genes: DIDIGFBI_02797

221. Lipoyl(octanoyl) transferase
   hydron + Octanoyl-ACP (n-C8:0ACP) → Acyl carrier protein + Octanoate (protein bound)  (cytosol)
   Genes: DIDIGFBI_02139

222. NADH peroxidase, EC 1.11.1.1
   hydrogen peroxide + hydron + NADH(2-) → 2 H2O + NAD(1-)  (cytosol)
   Genes: DIDIGFBI_02116 and DIDIGFBI_02115
   Rhea 18509

223. Pyruvate synthase
   coenzyme A(4-) + 2 Flavodoxin semi oxidized + pyruvate ⇌ acetyl-CoA(4-) + CO2 + 2 Flavodoxin reduced + hydron  (cytosol)
   Genes: (DIDIGFBI_02941 and DIDIGFBI_02188) or (DIDIGFBI_02941 and DIDIGFBI_04796)

224. 2C-methyl-D-erythritol 2,4 cyclodiphosphate dehydratase
   2-C-methyl-D-erythritol 2,4-cyclic diphosphate(2-) + 2 Flavodoxin reduced + hydron → 2 Flavodoxin semi oxidized + (2E)-4-hydroxy-3-methylbut-2-enyl diphosphate(3-) + H2O  (cytosol)
   Genes: (DIDIGFBI_04174 and DIDIGFBI_04796) or (DIDIGFBI_04174 and DIDIGFBI_02188)

225. Flavodoxin reductase (NADPH)
   2 Flavodoxin semi oxidized + NADPH(4-) → 2 Flavodoxin reduced + hydron + NADP(3-)  (cytosol)
   Genes: (DIDIGFBI_01002 and DIDIGFBI_04796) or (DIDIGFBI_01002 and DIDIGFBI_02188)

226. Ribonucleoside-triphosphate reductase (ATP) (flavodoxin)
   ATP(4-) + 2 Flavodoxin reduced + 2 hydron → dATP(4-) + 2 Flavodoxin semi oxidized + H2O  (cytosol)
   Genes: (DIDIGFBI_01002 and DIDIGFBI_02188 and DIDIGFBI_01344 and DIDIGFBI_01343) or (DIDIGFBI_01002 and DIDIGFBI_04796 and DIDIGFBI_01344 and DIDIGFBI_01343) or (DIDIGFBI_02188 and DIDIGFBI_01344) or (DIDIGFBI_04796 and DIDIGFBI_01344)

227. Ribonucleoside-triphosphate reductase (GTP) (flavodoxin)
   2 Flavodoxin reduced + GTP(4-) + 2 hydron → dGTP(4-) + 2 Flavodoxin semi oxidized + H2O  (cytosol)
   Genes: (DIDIGFBI_01002 and DIDIGFBI_04796 and DIDIGFBI_01344 and DIDIGFBI_01343) or (DIDIGFBI_04796 and DIDIGFBI_01344) or (DIDIGFBI_01002 and DIDIGFBI_02188 and DIDIGFBI_01344 and DIDIGFBI_01343) or (DIDIGFBI_02188 and DIDIGFBI_01344)

228. Ribonucleoside-triphosphate reductase (CTP) (flavodoxin)
   CTP(4-) + 2 Flavodoxin reduced + 2 hydron → dCTP(4-) + 2 Flavodoxin semi oxidized + H2O  (cytosol)
   Genes: (DIDIGFBI_01002 and DIDIGFBI_02188 and DIDIGFBI_01344 and DIDIGFBI_01343) or (DIDIGFBI_01002 and DIDIGFBI_04796 and DIDIGFBI_01344 and DIDIGFBI_01343) or (DIDIGFBI_04796 and DIDIGFBI_01344) or (DIDIGFBI_02188 and DIDIGFBI_01344)

229. Ribonucleoside-triphosphate reductase (UTP) (flavodoxin)
   2 Flavodoxin reduced + 2 hydron + UTP(4-) → dUTP(4-) + 2 Flavodoxin semi oxidized + H2O  (cytosol)
   Genes: (DIDIGFBI_01002 and DIDIGFBI_02188 and DIDIGFBI_01344 and DIDIGFBI_01343) or (DIDIGFBI_01002 and DIDIGFBI_04796 and DIDIGFBI_01344 and DIDIGFBI_01343) or (DIDIGFBI_02188 and DIDIGFBI_01344) or (DIDIGFBI_04796 and DIDIGFBI_01344)

230. 3-Oxo-glutaryl-[ACP] methyl ester synthase
   hydron + Malonyl-[acyl-carrier protein] + malonyl-CoA methyl ester(4-) → CO2 + coenzyme A(4-) + 3-Oxo-glutaryl-[acyl-carrier protein] methyl ester  (cytosol)
   Genes: DIDIGFBI_02620

231. 3-Oxo-glutaryl-[ACP] methyl ester reductase
   hydron + NADPH(4-) + 3-Oxo-glutaryl-[acyl-carrier protein] methyl ester → 3-Hydroxyglutaryl-[acyl-carrier protein] methyl ester + NADP(3-)  (cytosol)
   Genes: DIDIGFBI_02622

232. 3-Oxo-glutaryl-[ACP] methyl ester dehydratase
   3-Hydroxyglutaryl-[acyl-carrier protein] methyl ester → Enoylglutaryl-[acyl-carrier protein] methyl ester + H2O  (cytosol)
   Genes: DIDIGFBI_01731

233. Enoylglutaryl-[ACP] methyl ester reductase
   Enoylglutaryl-[acyl-carrier protein] methyl ester + hydron + NADPH(4-) → Glutaryl-[acyl-carrier protein] methyl ester + NADP(3-)  (cytosol)
   Genes: DIDIGFBI_02797

234. 3-Oxo-pimeloyl-[ACP] methyl ester synthase
   Glutaryl-[acyl-carrier protein] methyl ester + hydron + Malonyl-[acyl-carrier protein] → Acyl carrier protein + CO2 + 3-Oxo-pimeloyl-[acyl-carrier protein] methyl ester  (cytosol)
   Genes: DIDIGFBI_03932

235. 3-Oxo-pimeloyl-[ACP] methyl ester reductase
   hydron + NADPH(4-) + 3-Oxo-pimeloyl-[acyl-carrier protein] methyl ester → 3-Hydroxypimeloyl-[acyl-carrier protein] methyl ester + NADP(3-)  (cytosol)
   Genes: DIDIGFBI_02622

236. 3-Oxo-pimeloyl-[ACP] methyl ester dehydratase
   3-Hydroxypimeloyl-[acyl-carrier protein] methyl ester → Enoylpimeloyl-[acyl-carrier protein] methyl ester + H2O  (cytosol)
   Genes: DIDIGFBI_01731

237. Enoylpimeloyl-[ACP] methyl ester reductase
   Enoylpimeloyl-[acyl-carrier protein] methyl ester + hydron + NADPH(4-) → NADP(3-) + Pimeloyl-[acyl-carrier protein] methyl ester  (cytosol)
   Genes: DIDIGFBI_02797

238. Pimeloyl-[ACP] methyl ester esterase
   H2O + Pimeloyl-[acyl-carrier protein] methyl ester → methanol + Pimeloyl-[acyl-carrier protein]  (cytosol)
   Genes: DIDIGFBI_00402

239. 8-amino-7-oxononanoate synthase
   L-alanine + Pimeloyl-[acyl-carrier protein] → (8S)-8-amino-7-oxononanoic acid zwitterion + Acyl carrier protein + CO2  (cytosol)
   Genes: DIDIGFBI_02277

240. 3-hydroxy-2,4-pentadione 5-phosphate thiolase
   coenzyme A(4-) + 3-hydroxy-5-phosphonooxypentane-2,4-dione → acetyl-CoA(4-) + glycerone phosphate(2-)  (cytosol)
   Genes: DIDIGFBI_03081

241. DTDP-4-amino-4,6-dideoxy-D-glucose acetyltransferase
   acetyl-CoA(4-) + DTDP-4-amino-4,6-dideoxy-D-galactose → coenzyme A(4-) + DTDP-4-acetamido-4,6-dideoxy-D-galactose + hydron  (cytosol)
   Genes: DIDIGFBI_00865

242. DTDP-N-4-acetamido-4,6-dideoxy-D-galactose transferase
   DTDP-4-acetamido-4,6-dideoxy-D-galactose + beta-D-ManNAcA-(1->4)-alpha-D-GlcNAc-1-diphospho-ditrans,polycis-undecaprenol(3-) → dTDP(3-) + hydron + alpha-D-FucNAc4-(1->4)-beta-D-ManNAcA-(1->4)-D-GlcNAc-undecaprenyl diphosphate(3-)  (cytosol)
   Genes: DIDIGFBI_00868

243. Acyl-(acyl carrier protein):phosphate acyltransferase (C14:1)
   hydron + phosphate + Cis-tetradec-7-enoyl-[acyl-carrier protein] (n-C14:1) → Acyl carrier protein + Tetradecanoyl-phosphate (n-C14:1)  (cytosol)
   Genes: DIDIGFBI_02623 and DIDIGFBI_02619

244. Acyl-phosphate:glycerol-3-phosphate acyltransferase (C14:1)
   sn-glycerol 3-phosphate(2-) + Tetradecanoyl-phosphate (n-C14:1) → 1-tetradec-7-enoyl-sn-glycerol 3-phosphate + hydron + phosphate  (cytosol)
   Genes: DIDIGFBI_00043

245. Acyl-(acyl carrier protein):phosphate acyltransferase (C16:1)
   hydron + Cis-hexadec-9-enoyl-[acyl-carrier protein] (n-C16:1) + phosphate → Acyl carrier protein + Hexadecanoyl-phosphate (n-C16:1)  (cytosol)
   Genes: DIDIGFBI_02623 and DIDIGFBI_02619

246. Acyl-phosphate:glycerol-3-phosphate acyltransferase (C16:1)
   sn-glycerol 3-phosphate(2-) + Hexadecanoyl-phosphate (n-C16:1) → 1-hexadec-9-enoyl-sn-glycerol 3-phosphate + hydron + phosphate  (cytosol)
   Genes: DIDIGFBI_00043

247. ISC [4Fe-4S] Reduction
   FADH2(2-) + 2 hydron + IscU with two bound [2Fe-2S] clusters → FAD + IscU with bound [4Fe-4S] cluster  (cytosol)
   Genes: DIDIGFBI_04188

248. ISC [4Fe-4S] Transfer
   4 hydron + IscU with bound [4Fe-4S] cluster → tetra-mu3-sulfido-tetrairon(2+) + IscU scaffold protein  (cytosol)
   Genes: DIDIGFBI_04188 and DIDIGFBI_04187

249. Iron-sulfur cluster damage (peroxide, spontaneous)
   2 tetra-mu3-sulfido-tetrairon(2+) + hydrogen peroxide + 2 hydron → 2 [3Fe-4S] damaged iron-sulfur cluster + 2 iron(3+) + 2 H2O  (cytosol)
   Genes: none (spontaneous)

250. Iron-sulfur cluster repair
   [3Fe-4S] damaged iron-sulfur cluster + iron(2+) → tetra-mu3-sulfido-tetrairon(2+)  (cytosol)
   Genes: DIDIGFBI_01318

251. Iron-sulfur cluster damage (nitrous oxide, spontaneous)
   2 tetra-mu3-sulfido-tetrairon(2+) + 2 hydron + 2 nitric oxide → 2 [3Fe-4S] damaged iron-sulfur cluster + 2 iron(3+) + H2O + dinitrogen oxide  (cytosol)
   Genes: none (spontaneous)

252. ISC [2Fe-2S] regeneration
   [2Fe-1S] desulfurated iron-sulfur cluster + IscS with bound sulfur + IscU scaffold protein → 4 hydron + IscS sulfur acceptor protein + IscU with bound [2Fe-2S] cluster  (cytosol)
   Genes: DIDIGFBI_04188 and DIDIGFBI_04189

253. ISC [2Fe-2S] Transfer
   4 hydron + IscU with bound [2Fe-2S] cluster → di-mu-sulfido-diiron(2+) + IscU scaffold protein  (cytosol)
   Genes: DIDIGFBI_04188 and DIDIGFBI_04187

254. ISC [2Fe-2S] Synthesis II
   FADH2(2-) + 2 iron(2+) + 2 IscS with bound sulfur + IscU with bound [2Fe-2S] cluster → FAD + 6 hydron + 2 IscS sulfur acceptor protein + IscU with two bound [2Fe-2S] clusters  (cytosol)
   Genes: DIDIGFBI_04189 and DIDIGFBI_04188

255. Aminomethyltransferase
   (6S)-5-formyltetrahydrofolate(2-) + hydron → H2O + (6R)-5,10-methenyltetrahydrofolate  (cytosol)
   Genes: DIDIGFBI_04812
   Rhea 34767

256. Acyl-(acyl carrier protein):phosphate acyltransferase (C12:0)
   Dodecanoyl-ACP (n-C12:0ACP) + hydron + phosphate → Acyl carrier protein + Dodecanoly-phosphate (n-C12:0)  (cytosol)
   Genes: DIDIGFBI_02623 and DIDIGFBI_02619

257. Acyl-phosphate:glycerol-3-phosphate acyltransferase (C12:0)
   Dodecanoly-phosphate (n-C12:0) + sn-glycerol 3-phosphate(2-) → 1-lauroyl-sn-glycerol 3-phosphate(2-) + hydron + phosphate  (cytosol)
   Genes: DIDIGFBI_00043

258. Acyl-(acyl carrier protein):phosphate acyltransferase (C16:0)
   hydron + Palmitoyl-ACP (n-C16:0ACP) + phosphate → Acyl carrier protein + Hexadecanoyl-phosphate (n-C16:0)  (cytosol)
   Genes: DIDIGFBI_02623 and DIDIGFBI_02619

259. Acylphosphatase (C16:0)
   H2O + Hexadecanoyl-phosphate (n-C16:0) → 2 hydron + hexadecanoate + phosphate  (cytosol)
   Genes: DIDIGFBI_02501

260. Dihydropteridine reductase
   6,7-Dihydropteridine + 3 hydron + NADPH(4-) → NADP(3-) + 5,6,7,8-tetrahydropteridine  (cytosol)
   Genes: DIDIGFBI_02086

261. Dihydropteridine reductase (NADH)
   6,7-Dihydropteridine + 3 hydron + NADH(2-) → NAD(1-) + 5,6,7,8-tetrahydropteridine  (cytosol)
   Genes: DIDIGFBI_02086

262. Thiazole phosphate synthesis
   ATP(4-) + dehydroglycinate + 1-deoxy-D-xylulose 5-phosphate(2-) + hydron + IscS with bound sulfur + NADPH(4-) → 4-methyl-5-(2-phosphonatooxyethyl)thiazole(2-) + adenosine 5'-monophosphate(2-) + CO2 + 2 H2O + IscS sulfur acceptor protein + NADP(3-) + diphosphate(3-)  (cytosol)
   Genes: DIDIGFBI_01959 and DIDIGFBI_01072 and DIDIGFBI_04189 and DIDIGFBI_01075 and DIDIGFBI_01074

263. Octanoate non-lipoylated apo domain ligase
   ATP(4-) + hydron + octanoate → adenosine 5'-monophosphate(2-) + Octanoate (protein bound) + diphosphate(3-)  (cytosol)
   Genes: DIDIGFBI_01540

264. ATP:L-threonyl,HCO3- adenylyltransferase
   ATP(4-) + hydron + Ecoli_panGEMs__h2co3 + L-threonine zwitterion → Ecoli_panGEMs__C20641 + H2O + diphosphate(3-)  (cytosol)
   Genes: DIDIGFBI_00271

265. L-threonylcarbamoyladenylate:adenine37 in tRNA N6-L-threonylcarbamoyltransferase
   Ecoli_panGEMs__C17324 + Ecoli_panGEMs__C20641 → Ecoli_panGEMs__C20751 + adenosine 5'-monophosphate(2-)  (cytosol)
   Genes: DIDIGFBI_00048

266. 2-acyl-glycerophospho-glycerol acyltransferase (n-C16:0)
   2-Acyl-sn-glycero-3-phosphoglycerol (n-C16:0) + ATP(4-) + hexadecanoate → adenosine 5'-monophosphate(2-) + Phosphatidylglycerol (dihexadecanoyl, n-C16:0) + diphosphate(3-)  (cytosol)
   Genes: DIDIGFBI_04659

267. Lysophospholipase L2 (acyltransferase, 2-acyl-glycerophosphoglycerol, n-C16:0)
   2-Acyl-sn-glycero-3-phosphoglycerol (n-C16:0) + Phosphatidylglycerol (dihexadecanoyl, n-C16:0) → Acyl phosphatidylglycerol (n-C16:0) + sn-glycero-3-phosphoglycerol(1-)  (cytosol)
   Genes: DIDIGFBI_00900

268. Lysophospholipase L2 (acyltransferase, 2-acyl-glycerophosphoethanolamine, n-C16:0)
   2-hexadecanoyl-sn-glycero-3-phosphoethanolamine zwitterion + Phosphatidylglycerol (dihexadecanoyl, n-C16:0) → Acyl phosphatidylglycerol (n-C16:0) + glycerophosphatidylethanolamine  (cytosol)
   Genes: DIDIGFBI_00900

269. Acyl-phosphate:glycerol-3-phosphate acyltransferase (C16:0)
   sn-glycerol 3-phosphate(2-) + Hexadecanoyl-phosphate (n-C16:0) → 1-palmitoyl-sn-glycerol 3-phosphate(2-) + hydron + phosphate  (cytosol)
   Genes: DIDIGFBI_00043

270. Acylphosphatase (C12:0)
   Dodecanoly-phosphate (n-C12:0) + H2O → dodecanoate + 2 hydron + phosphate  (cytosol)
   Genes: DIDIGFBI_02501

271. Acylphosphatase (C16:1)
   H2O + Hexadecanoyl-phosphate (n-C16:1) → 2 hydron + palmitoleate + phosphate  (cytosol)
   Genes: DIDIGFBI_02501

272. 2-acyl-glycerophospho-ethanolamine acyltransferase (n-C16:1)
   2-Acyl-sn-glycero-3-phosphoethanolamine (n-C16:1) + ATP(4-) + palmitoleate → adenosine 5'-monophosphate(2-) + Phosphatidylethanolamine (dihexadec-9enoyl, n-C16:1) + diphosphate(3-)  (cytosol)
   Genes: DIDIGFBI_04659

273. 2-acyl-glycerophospho-glycerol acyltransferase (n-C16:1)
   2-Acyl-sn-glycero-3-phosphoglycerol (n-C16:1) + ATP(4-) + palmitoleate → adenosine 5'-monophosphate(2-) + Phosphatidylglycerol (dihexadec-9-enoyl, n-C16:1) + diphosphate(3-)  (cytosol)
   Genes: DIDIGFBI_04659

274. Lysophospholipase L2 (acyltransferase, 2-acyl-glycerophosphoglycerol, n-C16:1)
   2-Acyl-sn-glycero-3-phosphoglycerol (n-C16:1) + Phosphatidylglycerol (dihexadec-9-enoyl, n-C16:1) → Acyl phosphatidylglycerol (n-C16:1) + sn-glycero-3-phosphoglycerol(1-)  (cytosol)
   Genes: DIDIGFBI_00900

275. Cyclopropane fatty acid synthase (Phosphatidylglycerol, n-C16:0)
   2 (S)-S-adenosyl-L-methionine + Phosphatidylglycerol (dihexadec-9-enoyl, n-C16:1) → 2 S-adenosyl-L-homocysteine zwitterion + Cyclopropane phosphatidylglycerol (dihexadec-9,10-cyclo-anoyl, n-C16:0 cyclo) + 2 hydron  (cytosol)
   Genes: DIDIGFBI_03260

276. Lysophospholipase L2 (acyltransferase, 2-acyl-glycerophosphoethanolamine, n-C16:1)
   2-Acyl-sn-glycero-3-phosphoethanolamine (n-C16:1) + Phosphatidylglycerol (dihexadec-9-enoyl, n-C16:1) → Acyl phosphatidylglycerol (n-C16:1) + glycerophosphatidylethanolamine  (cytosol)
   Genes: DIDIGFBI_00900

277. Acylphosphatase (C14:1)
   H2O + Tetradecanoyl-phosphate (n-C14:1) → 2 hydron + phosphate + myristoleate  (cytosol)
   Genes: DIDIGFBI_02501

278. 2-acyl-glycerophospho-ethanolamine acyltransferase (n-C14:1)
   2-Acyl-sn-glycero-3-phosphoethanolamine (n-C14:1) + ATP(4-) + myristoleate → adenosine 5'-monophosphate(2-) + Phosphatidylethanolamine (ditetradec-7-enoyl, n-C14:1) + diphosphate(3-)  (cytosol)
   Genes: DIDIGFBI_04659

279. 2-acyl-glycerophospho-glycerol acyltransferase (n-C14:1)
   2-Acyl-sn-glycero-3-phosphoglycerol (n-C14:1) + ATP(4-) + myristoleate → adenosine 5'-monophosphate(2-) + Phosphatidylglycerol (ditetradec-7-enoyl, n-C14:1) + diphosphate(3-)  (cytosol)
   Genes: DIDIGFBI_04659

280. Lysophospholipase L2 (acyltransferase, 2-acyl-glycerophosphoglycerol, n-C14:1)
   2-Acyl-sn-glycero-3-phosphoglycerol (n-C14:1) + Phosphatidylglycerol (ditetradec-7-enoyl, n-C14:1) → Acyl phosphatidylglycerol (n-C14:1) + sn-glycero-3-phosphoglycerol(1-)  (cytosol)
   Genes: DIDIGFBI_00900

281. Lysophospholipase L2 (acyltransferase, 2-acyl-glycerophosphoethanolamine, n-C14:1)
   2-Acyl-sn-glycero-3-phosphoethanolamine (n-C14:1) + Phosphatidylglycerol (ditetradec-7-enoyl, n-C14:1) → Acyl phosphatidylglycerol (n-C14:1) + glycerophosphatidylethanolamine  (cytosol)
   Genes: DIDIGFBI_00900